One subsystem of Bacteroides fragilis 638R (maitevs/proyecto_redes), a genome-scale metabolic model of Bacteroides fragilis 638R: 3 reactions and 1 gene.
The model file names no subsystems; reactions are grouped by the subsystem or pathway that their identifiers have in BiGG, VMH, KEGG or MetaCyc, so a group may be only a fragment of its pathway.

1. GTP 7, 8-8, 9-Dihydrolase, EC 3.5.4.16
   GTP + H2O => Formamidopyrimidine nucleoside triphosphate  (cytosol)
   Genes: 862962.26.peg.3959

2. 2-Amino-4-Hydroxy-6- (Erythro-1, 2, 3-Trihydroxypropyl) Dihydropteridine Triphosphate 7, 8-8, 9-Dihydrolase, EC 3.5.4.16
   7,8-dihydroneopterin 3-triphosphate(4-) + H2O => 2,5-Diamino-6-(5-triphosphoryl-3,4-trihydroxy-2-oxopentyl)- amino-4-oxopyrimidine  (cytosol)
   Genes: 862962.26.peg.3959

3. GTP 7, 8-8, 9-Dihydrolase, EC 3.5.4.16
   2,5-Diaminopyrimidine nucleoside triphosphate => 2,5-Diamino-6-(5-triphosphoryl-3,4-trihydroxy-2-oxopentyl)- amino-4-oxopyrimidine  (cytosol)
   Genes: 862962.26.peg.3959

Subsystem: TETRAHYDROBIOPTERIN METABOLISM